De Novo Triacylglycerol Biosynthesis TG(20:0/20:3(5Z,8Z,11Z)/20:5(5Z,8Z,11Z,14Z,17Z)) (SMP0019154, PW020029)

Organism: Homo sapiens
Category: Metabolic

Description:
A triglyceride (TG, triacylglycerol, TAG, or triacylglyceride) is an ester derived from glycerol and three fatty acids. Triglycerides are the main constituents of body fat in humans and other animals, as well as vegetable fat. They are also present in the blood to enable the bidirectional transference of adipose fat and blood glucose from the liver, and are a major component of human skin oils. (Wikipedia) De novo biosynthesis of triglycerides is also known as the phosphatidic acid pathway, and it is mainly associated with the liver and adipose tissue. All membrane-localized enzymes are coloured dark green in the image. First, dihydroxyacetone phosphate (or glycerone phosphate) from glycolysis is used by the cytosolic enzyme glycerol-3-phosphate dehydrogenase [NAD(+)] to synthesize sn-glycerol 3-phosphate. Second, the mitochondrial outer membrane enzyme glycerol-3-phosphate acyltransferase esterifies an acyl-group to the sn-1 position of sn-glycerol 3-phosphate to form 1-acyl-sn-glycerol 3-phosphate (lysophosphatidic acid or LPA). The next three steps are localized to the endoplasmic reticulum membrane. The enzyme 1-acyl-sn-glycerol-3-phosphate acyltransferase converts LPA into phosphatidic acid (1,2-diacyl-sn-glycerol 3-phosphate) by esterifying an acyl-group to the sn-2 position of the glycerol backbone. Next, magnesium-dependent phosphatidate phosphatase catalyzes the conversion of phosphatidic acid into diacylglycerol. Last, the enzyme diacylglycerol O-acyltransferase synthesizes triacylglycerol from diacylglycerol and a fatty acyl-CoA.

Steps:
1. NADH + Dihydroxyacetone phosphate + Hydrogen Ion => NAD + Glycerol 3-phosphate; catalysed by Glycerol-3-phosphate dehydrogenase [NAD(+)], cytoplasmic (GPD1)
2. Eicosanoyl-CoA + Glycerol 3-phosphate => Coenzyme A + LPA(20:0/0:0); catalysed by Glycerol-3-phosphate acyltransferase 1, mitochondrial (GPAM)
3. LPA(20:0/0:0) + Meadoyl-CoA => Coenzyme A + PA(20:0/20:3(5Z,8Z,11Z)); catalysed by 1-acyl-sn-glycerol-3-phosphate acyltransferase alpha (AGPAT1)
4. PA(20:0/20:3(5Z,8Z,11Z)) + Water => DG(20:0/20:3(5Z,8Z,11Z)/0:0) + Phosphate; catalysed by Phosphatidate phosphatase LPIN1 (LPIN1)
5. DG(20:0/20:3(5Z,8Z,11Z)/0:0) + Eicosapentaenoyl-CoA => Coenzyme A + TG(20:0/20:3(5Z,8Z,11Z)/20:5(5Z,8Z,11Z,14Z,17Z)); catalysed by Diacylglycerol O-acyltransferase 1 (DGAT1)

Linked pathways:
Glycolysis via Dihydroxyacetone phosphate

Proteins:
Glycerol-3-phosphate acyltransferase 1, mitochondrial (GPAM, Q9HCL2); Glycerol-3-phosphate dehydrogenase [NAD(+)], cytoplasmic (GPD1, P21695); 1-acyl-sn-glycerol-3-phosphate acyltransferase alpha (AGPAT1, Q99943); Diacylglycerol O-acyltransferase 1 (DGAT1, O75907); Phosphatidate phosphatase LPIN1 (LPIN1, Q14693)

Metabolites:
Coenzyme A; DG(20:0/20:3(5Z,8Z,11Z)/0:0); Dihydroxyacetone phosphate; Eicosanoyl-CoA; Eicosapentaenoyl-CoA; Glycerol 3-phosphate; Hydrogen Ion; LPA(20:0/0:0); Meadoyl-CoA; NAD; NADH; PA(20:0/20:3(5Z,8Z,11Z)); Phosphate; TG(20:0/20:3(5Z,8Z,11Z)/20:5(5Z,8Z,11Z,14Z,17Z)); Water

References:
PMID 18238778, PMID 21873652, PMID 16214399, PMID 8944226, PMID 24549054, PMID 7772607, PMID 14702039, PMID 17974005